Keratan sulfate biosynthesis in Homo sapiens
Subsystem of blankName (saracardoso/Metabolic_Models), a genome-scale metabolic model of Homo sapiens. It holds 59 reactions and 22 genes.

reaction | equation | compartment | EC | gene rule | PMID
MAR07335 | CMP-N-acetylneuraminate + l2fn2m2masn → CMP + H+ + keratan sulfate I biosynthesis, precursor 1 | Golgi apparatus | 2.4.99.6 | ST3GAL4 or ST3GAL3 | - Closed in the default model.
MAR07336 | keratan sulfate I biosynthesis, precursor 1 + UDP-N-acetylglucosamine → H+ + keratan sulfate I biosynthesis, precursor 2 + UDP | Golgi apparatus | - | B3GNT7 or B3GNT2 or B4GAT1 or QTGAL or B3GNT4 or B3GNT8 or B3GNT3 | - Closed in the default model.
MAR07337 | keratan sulfate I biosynthesis, precursor 2 + UDP-galactose → H+ + keratan sulfate I biosynthesis, precursor 3 + UDP | Golgi apparatus | - | B4GALT1 or B4GALT2 or B4GALT5 or B4GALT3 | - Closed in the default model.
MAR07338 | keratan sulfate I biosynthesis, precursor 3 + UDP-N-acetylglucosamine → H+ + keratan sulfate I biosynthesis, precursor 4 + UDP | Golgi apparatus | - | B3GNT7 or B3GNT2 or B4GAT1 or QTGAL or B3GNT4 or B3GNT8 or B3GNT3 | - Closed in the default model.
MAR07339 | keratan sulfate I biosynthesis, precursor 4 + PAPS → H+ + keratan sulfate I biosynthesis, precursor 5 + PAP | Golgi apparatus | 2.8.2.- | CHST5 or CHST4 or CHST2 or CHST6 | - Closed in the default model.
MAR07340 | keratan sulfate I biosynthesis, precursor 5 + UDP-galactose → H+ + keratan sulfate I biosynthesis, precursor 6 + UDP | Golgi apparatus | - | B4GALT1 or B4GALT2 or B4GALT5 or B4GALT3 | - Closed in the default model.
MAR07341 | keratan sulfate I biosynthesis, precursor 6 + UDP-N-acetylglucosamine → H+ + keratan sulfate I biosynthesis, precursor 7 + UDP | Golgi apparatus | - | B3GNT7 or B3GNT2 or B4GAT1 or QTGAL or B3GNT4 or B3GNT8 or B3GNT3 | - Closed in the default model.
MAR07342 | keratan sulfate I biosynthesis, precursor 7 + PAPS → H+ + keratan sulfate I biosynthesis, precursor 8 + PAP | Golgi apparatus | 2.8.2.- | CHST5 or CHST4 or CHST2 or CHST6 | - Closed in the default model.
MAR07343 | keratan sulfate I biosynthesis, precursor 8 + UDP-galactose → H+ + keratan sulfate I biosynthesis, precursor 9 + UDP | Golgi apparatus | - | B4GALT1 or B4GALT2 or B4GALT5 or B4GALT3 | - Closed in the default model.
MAR07344 | keratan sulfate I biosynthesis, precursor 9 + UDP-N-acetylglucosamine → H+ + keratan sulfate I biosynthesis, precursor 10 + UDP | Golgi apparatus | - | B3GNT7 or B3GNT2 or B4GAT1 or QTGAL or B3GNT4 or B3GNT8 or B3GNT3 | - Closed in the default model.
MAR07345 | keratan sulfate I biosynthesis, precursor 10 + PAPS → H+ + keratan sulfate I biosynthesis, precursor 11 + PAP | Golgi apparatus | 2.8.2.- | CHST5 or CHST4 or CHST2 or CHST6 | - Closed in the default model.
MAR07346 | keratan sulfate I biosynthesis, precursor 11 + UDP-galactose → H+ + keratan sulfate I biosynthesis, precursor 12 + UDP | Golgi apparatus | - | B4GALT1 or B4GALT2 or B4GALT5 or B4GALT3 | - Closed in the default model.
MAR07347 | keratan sulfate I biosynthesis, precursor 12 + UDP-N-acetylglucosamine → H+ + keratan sulfate I biosynthesis, precursor 13 + UDP | Golgi apparatus | - | B3GNT7 or B3GNT2 or B4GAT1 or QTGAL or B3GNT4 or B3GNT8 or B3GNT3 | - Closed in the default model.
MAR07348 | keratan sulfate I biosynthesis, precursor 13 + PAPS → H+ + keratan sulfate I biosynthesis, precursor 14 + PAP | Golgi apparatus | 2.8.2.- | CHST5 or CHST4 or CHST2 or CHST6 | - Closed in the default model.
MAR07349 | keratan sulfate I biosynthesis, precursor 14 + UDP-galactose → H+ + keratan sulfate I biosynthesis, precursor 15 + UDP | Golgi apparatus | - | B4GALT1 or B4GALT2 or B4GALT5 or B4GALT3 | - Closed in the default model.
MAR07350 | keratan sulfate I biosynthesis, precursor 15 + UDP-N-acetylglucosamine → H+ + keratan sulfate I biosynthesis, precursor 16 + UDP | Golgi apparatus | - | B3GNT7 or B3GNT2 or B4GAT1 or QTGAL or B3GNT4 or B3GNT8 or B3GNT3 | - Closed in the default model.
MAR07351 | keratan sulfate I biosynthesis, precursor 16 + PAPS → H+ + keratan sulfate I biosynthesis, precursor 17 + PAP | Golgi apparatus | 2.8.2.- | CHST5 or CHST4 or CHST2 or CHST6 | - Closed in the default model.
MAR07352 | keratan sulfate I biosynthesis, precursor 17 + UDP-galactose → H+ + keratan sulfate I biosynthesis, precursor 18 + UDP | Golgi apparatus | - | B4GALT1 or B4GALT2 or B4GALT5 or B4GALT3 | - Closed in the default model.
MAR07353 | keratan sulfate I biosynthesis, precursor 18 + UDP-N-acetylglucosamine → H+ + keratan sulfate I biosynthesis, precursor 19 + UDP | Golgi apparatus | - | B3GNT7 or B3GNT2 or B4GAT1 or QTGAL or B3GNT4 or B3GNT8 or B3GNT3 | - Closed in the default model.
MAR07354 | keratan sulfate I biosynthesis, precursor 19 + PAPS → H+ + keratan sulfate I biosynthesis, precursor 20 + PAP | Golgi apparatus | 2.8.2.- | CHST5 or CHST4 or CHST2 or CHST6 | - Closed in the default model.
MAR07355 | keratan sulfate I biosynthesis, precursor 20 + UDP-galactose → H+ + keratan sulfate I biosynthesis, precursor 21 + UDP | Golgi apparatus | - | B4GALT1 or B4GALT2 or B4GALT5 or B4GALT3 | - Closed in the default model.
MAR07356 | keratan sulfate I biosynthesis, precursor 21 + UDP-N-acetylglucosamine → H+ + keratan sulfate I biosynthesis, precursor 22 + UDP | Golgi apparatus | - | B3GNT7 or B3GNT2 or B4GAT1 or QTGAL or B3GNT4 or B3GNT8 or B3GNT3 | - Closed in the default model.
MAR07357 | keratan sulfate I biosynthesis, precursor 22 + PAPS → H+ + keratan sulfate I biosynthesis, precursor 23 + PAP | Golgi apparatus | 2.8.2.- | CHST5 or CHST4 or CHST2 or CHST6 | - Closed in the default model.
MAR07358 | keratan sulfate I biosynthesis, precursor 23 + UDP-galactose → H+ + keratan sulfate I biosynthesis, precursor 24 + UDP | Golgi apparatus | - | B4GALT1 or B4GALT2 or B4GALT5 or B4GALT3 | - Closed in the default model.
MAR07359 | keratan sulfate I biosynthesis, precursor 24 + UDP-N-acetylglucosamine → H+ + keratan sulfate I biosynthesis, precursor 25 + UDP | Golgi apparatus | - | B3GNT7 or B3GNT2 or B4GAT1 or QTGAL or B3GNT4 or B3GNT8 or B3GNT3 | - Closed in the default model.
MAR07360 | keratan sulfate I biosynthesis, precursor 25 + PAPS → H+ + keratan sulfate I biosynthesis, precursor 26 + PAP | Golgi apparatus | 2.8.2.- | CHST5 or CHST4 or CHST2 or CHST6 | - Closed in the default model.
MAR07361 | keratan sulfate I biosynthesis, precursor 26 + UDP-galactose → H+ + keratan sulfate I biosynthesis, precursor 27 + UDP | Golgi apparatus | - | B4GALT1 or B4GALT2 or B4GALT5 or B4GALT3 | - Closed in the default model.
MAR07362 | keratan sulfate I biosynthesis, precursor 27 + UDP-N-acetylglucosamine → H+ + keratan sulfate I biosynthesis, precursor 28 + UDP | Golgi apparatus | - | B3GNT7 or B3GNT2 or B4GAT1 or QTGAL or B3GNT4 or B3GNT8 or B3GNT3 | - Closed in the default model.
MAR07363 | keratan sulfate I biosynthesis, precursor 28 + PAPS → H+ + keratan sulfate I biosynthesis, precursor 29 + PAP | Golgi apparatus | 2.8.2.- | CHST5 or CHST4 or CHST2 or CHST6 | - Closed in the default model.
MAR07364 | keratan sulfate I biosynthesis, precursor 29 + UDP-galactose → H+ + keratan sulfate I biosynthesis, precursor 30 + UDP | Golgi apparatus | - | B4GALT1 or B4GALT2 or B4GALT5 or B4GALT3 | - Closed in the default model.
MAR07365 | keratan sulfate I biosynthesis, precursor 30 + UDP-N-acetylglucosamine → H+ + keratan sulfate I biosynthesis, precursor 31 + UDP | Golgi apparatus | - | B3GNT7 or B3GNT2 or B4GAT1 or QTGAL or B3GNT4 or B3GNT8 or B3GNT3 | - Closed in the default model.
MAR07366 | keratan sulfate I biosynthesis, precursor 31 + PAPS → H+ + keratan sulfate I biosynthesis, precursor 32 + PAP | Golgi apparatus | 2.8.2.- | CHST5 or CHST4 or CHST2 or CHST6 | - Closed in the default model.
MAR07367 | keratan sulfate I biosynthesis, precursor 32 + UDP-galactose → H+ + keratan sulfate I biosynthesis, precursor 33 + UDP | Golgi apparatus | - | B4GALT1 or B4GALT2 or B4GALT5 or B4GALT3 | - Closed in the default model.
MAR07368 | keratan sulfate I biosynthesis, precursor 33 + UDP-N-acetylglucosamine → H+ + keratan sulfate I biosynthesis, precursor 34 + UDP | Golgi apparatus | - | B3GNT7 or B3GNT2 or B4GAT1 or QTGAL or B3GNT4 or B3GNT8 or B3GNT3 | - Closed in the default model.
MAR07369 | keratan sulfate I biosynthesis, precursor 34 + PAPS → H+ + keratan sulfate I biosynthesis, precursor 35 + PAP | Golgi apparatus | 2.8.2.- | CHST5 or CHST4 or CHST2 or CHST6 | - Closed in the default model.
MAR07370 | keratan sulfate I biosynthesis, precursor 35 + UDP-galactose → H+ + keratan sulfate I biosynthesis, precursor 36 + UDP | Golgi apparatus | - | B4GALT1 or B4GALT2 or B4GALT5 or B4GALT3 | - Closed in the default model.
MAR07371 | keratan sulfate I biosynthesis, precursor 36 + PAPS → H+ + keratan sulfate I + PAP | Golgi apparatus | 2.8.2.17, 2.8.2.21 | CHST3 or CHST7 or CHST1 | - Closed in the default model.
MAR07442 | CMP-N-acetylneuraminate + core 2 → CMP + H+ + keratan sulfate II biosynthesis, precursor 1 | Golgi apparatus | 2.4.99.4 | ST3GAL1 or ST3GAL4 or ST3GAL2 | - Closed in the default model.
MAR07443 | keratan sulfate II biosynthesis, precursor 1 + UDP-galactose → H+ + keratan sulfate II biosynthesis, precursor 2 + UDP | Golgi apparatus | - | B4GALT1 or B4GALT2 or B4GALT5 or B4GALT3 | - Closed in the default model.
MAR07444 | keratan sulfate II biosynthesis, precursor 2 + UDP-N-acetylglucosamine → H+ + keratan sulfate II biosynthesis, precursor 3 + UDP | Golgi apparatus | - | B3GNT7 or B3GNT2 or B4GAT1 or QTGAL or B3GNT4 or B3GNT8 or B3GNT3 | - Closed in the default model.
MAR07445 | keratan sulfate II biosynthesis, precursor 3 + UDP-galactose → H+ + keratan sulfate II biosynthesis, precursor 4 + UDP | Golgi apparatus | - | B4GALT1 or B4GALT2 or B4GALT5 or B4GALT3 | - Closed in the default model.
MAR07446 | keratan sulfate II biosynthesis, precursor 4 + UDP-N-acetylglucosamine → H+ + keratan sulfate II biosynthesis, precursor 5 + UDP | Golgi apparatus | - | B3GNT7 or B3GNT2 or B4GAT1 or QTGAL or B3GNT4 or B3GNT8 or B3GNT3 | - Closed in the default model.
MAR07447 | keratan sulfate II biosynthesis, precursor 5 + PAPS → H+ + keratan sulfate II biosynthesis, precursor 6 + PAP | Golgi apparatus | 2.8.2.- | CHST5 or CHST4 or CHST2 or CHST6 | - Closed in the default model.
MAR07448 | keratan sulfate II biosynthesis, precursor 6 + UDP-galactose → H+ + keratan sulfate II biosynthesis, precursor 7 + UDP | Golgi apparatus | - | B4GALT1 or B4GALT2 or B4GALT5 or B4GALT3 | - Closed in the default model.
MAR07449 | keratan sulfate II biosynthesis, precursor 7 + UDP-N-acetylglucosamine → H+ + keratan sulfate II biosynthesis, precursor 8 + UDP | Golgi apparatus | - | B3GNT7 or B3GNT2 or B4GAT1 or QTGAL or B3GNT4 or B3GNT8 or B3GNT3 | - Closed in the default model.
MAR07450 | keratan sulfate II biosynthesis, precursor 8 + PAPS → H+ + keratan sulfate II biosynthesis, precursor 9 + PAP | Golgi apparatus | 2.8.2.- | CHST5 or CHST4 or CHST2 or CHST6 | - Closed in the default model.
MAR07451 | keratan sulfate II biosynthesis, precursor 9 + UDP-galactose → H+ + keratan sulfate II biosynthesis, precursor 10 + UDP | Golgi apparatus | - | B4GALT1 or B4GALT2 or B4GALT5 or B4GALT3 | - Closed in the default model.
MAR07452 | keratan sulfate II biosynthesis, precursor 10 + PAPS → H+ + keratan sulfate II (core 2-linked) + PAP | Golgi apparatus | 2.8.2.17, 2.8.2.21 | CHST3 or CHST7 or CHST1 | - Closed in the default model.
MAR07471 | core 4 + 2 UDP-galactose → 2 H+ + keratan sulfate II (core 4-linked), biosynthesis, precursor 1 + 2 UDP | Golgi apparatus | - | B4GALT1 or B4GALT2 or B4GALT5 or B4GALT3 | - Closed in the default model.
MAR07472 | CMP-N-acetylneuraminate + keratan sulfate II (core 4-linked), biosynthesis, precursor 1 → CMP + H+ + keratan sulfate II (core 4-linked), biosynthesis, precursor 2 | Golgi apparatus | 2.4.99.4 | ST3GAL1 or ST3GAL4 or ST3GAL2 | - Closed in the default model.
MAR07473 | keratan sulfate II (core 4-linked), biosynthesis, precursor 2 + UDP-N-acetylglucosamine → H+ + keratan sulfate II (core 4-linked), biosynthesis, precursor 3 + UDP | Golgi apparatus | - | B3GNT7 or B3GNT2 or B4GAT1 or QTGAL or B3GNT4 or B3GNT8 or B3GNT3 | - Closed in the default model.
MAR07474 | keratan sulfate II (core 4-linked), biosynthesis, precursor 3 + UDP-galactose → H+ + keratan sulfate II (core 4-linked), biosynthesis, precursor 4 + UDP | Golgi apparatus | - | B4GALT1 or B4GALT2 or B4GALT5 or B4GALT3 | - Closed in the default model.
MAR07475 | keratan sulfate II (core 4-linked), biosynthesis, precursor 4 + UDP-N-acetylglucosamine → H+ + keratan sulfate II (core 4-linked), biosynthesis, precursor 5 + UDP | Golgi apparatus | - | B3GNT7 or B3GNT2 or B4GAT1 or QTGAL or B3GNT4 or B3GNT8 or B3GNT3 | - Closed in the default model.
MAR07476 | keratan sulfate II (core 4-linked), biosynthesis, precursor 5 + PAPS → H+ + keratan sulfate II (core 4-linked), biosynthesis, precursor 6 + PAP | Golgi apparatus | 2.8.2.- | CHST5 or CHST4 or CHST2 or CHST6 | - Closed in the default model.
MAR07477 | keratan sulfate II (core 4-linked), biosynthesis, precursor 6 + UDP-galactose → H+ + keratan sulfate II (core 4-linked), biosynthesis, precursor 7 + UDP | Golgi apparatus | - | B4GALT1 or B4GALT2 or B4GALT5 or B4GALT3 | - Closed in the default model.
MAR07478 | keratan sulfate II (core 4-linked), biosynthesis, precursor 7 + UDP-N-acetylglucosamine → H+ + keratan sulfate II (core 4-linked), biosynthesis, precursor 8 + UDP | Golgi apparatus | - | B3GNT7 or B3GNT2 or B4GAT1 or QTGAL or B3GNT4 or B3GNT8 or B3GNT3 | - Closed in the default model.
MAR07479 | keratan sulfate II (core 4-linked), biosynthesis, precursor 8 + PAPS → H+ + keratan sulfate II (core 4-linked), biosynthesis, precursor 9 + PAP | Golgi apparatus | 2.8.2.- | CHST5 or CHST4 or CHST2 or CHST6 | - Closed in the default model.
MAR07480 | keratan sulfate II (core 4-linked), biosynthesis, precursor 9 + UDP-galactose → H+ + keratan sulfate II (core 4-linked), biosynthesis, precursor 10 + UDP | Golgi apparatus | - | B4GALT1 or B4GALT2 or B4GALT5 or B4GALT3 | - Closed in the default model.
MAR07481 | keratan sulfate II (core 4-linked), biosynthesis, precursor 10 + PAPS → H+ + keratan sulfate II (core 4-linked) + PAP | Golgi apparatus | 2.8.2.17, 2.8.2.21 | CHST3 or CHST7 or CHST1 | - Closed in the default model.